Cysteine and methionine metabolism in Lacticaseibacillus rhamnosus
Subsystem of Lactobacillus rhamnosus strain Lrh18 (Tjmoutinho/Lactobacillus), a genome-scale metabolic model of Lacticaseibacillus rhamnosus. It holds 9 reactions and 12 genes.
The model file names no subsystems; reactions are grouped by the subsystem or pathway that their identifiers have in BiGG, VMH, KEGG or MetaCyc, so a group may be only a fragment of its pathway.

1. Methylthioadenosine methylthioribohydrolase (rxn01021_c), EC 3.2.2.16, 3.2.2.9
   H2O + 5-Methylthioadenosine <=> Adenine + 5-Methylthio-D-ribose  (cytosol)
   Genes: 47715_._164_._peg_._2903 and 47715_._164_._peg_._2903

2. S-Adenosyl-L-homocysteine homocysteinylribohydrolase (rxn00143_c), EC 3.2.2.9
   H2O + S-Adenosyl-homocysteine <=> Adenine + S-Ribosylhomocysteine  (cytosol)
   Genes: 47715_._164_._peg_._2903 and 47715_._164_._peg_._2903

3. 5-Methyltetrahydropteroyltri-L-glutamate:L-homocysteine S-methyltransferase (rxn03052_c), EC 2.1.1.14
   Homocysteine + 5-Methyltetrahydropteroyltri-L-glutamate <=> L-Methionine + Tetrahydropteroyltri-L-glutamate  (cytosol)
   Genes: 47715_._164_._peg_._724

4. ATP:L-methionine S-adenosyltransferase (rxn00126_c), EC 2.5.1.6
   H2O + ATP + L-Methionine => Phosphate + PPi + S-Adenosyl-L-methionine + H+  (cytosol)
   Genes: 47715_._164_._peg_._1198

5. 2-keto-4-methylthiobutyrate transamination (rxn05108_c), EC 2.6.1.5, 2.6.1.57
   L-Glutamate + 4-methylthio 2-oxobutyrate <=> 2-Oxoglutarate + L-Methionine  (cytosol)
   Genes: 47715_._164_._peg_._1910

6. 3-Mercaptolactate:NAD+ oxidoreductase (rxn02228_c), EC 1.1.1.27
   NAD + 3-Mercaptolactate <=> NADH + H+ + Mercaptopyruvate  (cytosol)
   Genes: 47715_._164_._peg_._1291 or 47715_._164_._peg_._2066 or 47715_._164_._peg_._713 or 47715_._164_._peg_._991

7. Succinyl-CoA:L-homoserine O-succinyltransferase (rxn01304_c), EC 2.3.1.46
   Succinyl-CoA + L-Homoserine => CoA + O-Succinyl-L-homoserine  (cytosol)
   Genes: 47715_._164_._peg_._1942

8. O3-acetyl-L-serine:hydrogen-sulfide 2-amino-2-carboxyethyltransferase (rxn00649_c), EC 2.5.1.47, 2.5.1.65
   H2S + O-Acetyl-L-serine => Acetate + L-Cysteine  (cytosol)
   Genes: 47715_._164_._peg_._1941

9. L-Cysteine hydrogen-sulfide-lyase (deaminating; pyruvate-forming) (rxn00566_c), EC 4.1.99.1, 4.4.1.1, 4.4.1.28
   H2O + L-Cysteine => NH3 + Pyruvate + H+ + H2S  (cytosol)
   Genes: 47715_._164_._peg_._1938 or 47715_._164_._peg_._1183